One subsystem of AGORA2 Salmonella enterica subsp enterica serovar Paratyphi A str AKU 12601, a genome-scale metabolic model of Salmonella enterica subsp enterica serovar Paratyphi A str AKU 12601, version 2.01: 5 reactions and 3 genes.

1. L-ascorbate 6-phosphate lactonase, EC 3.1.1.-
   L-ascorbate-6-phosphate + H2O → 3-keto-L-gulonate-6-phosphate + H+  (cytosol)
   Genes: SSPA_RS21240
   MetaNetX MNXR68413

2. glucarate dehydratase, EC 4.2.1.40
   D-glucarate(2-) → 5-Dehydro-4-deoxy-D-glucarate + H2O  (cytosol)
   Genes: SSPA_RS14330
   MetaNetX MNXR2675

3. 5-dehydro-4-deoxyglucarate aldolase, EC 4.1.2.20
   5-Dehydro-4-deoxy-D-glucarate → 2-Hydroxy-3-oxopropanoate + Pyruvate  (cytosol)
   Genes: SSPA_RS15790
   MetaNetX MNXR2674

4. 2-dehydro-3-deoxyglucarate aldolase (EC 4.1.2.20)
   2-Hydroxy-3-oxopropanoate + Pyruvate ⇌ 2-Dehydro-3-deoxy-D-glucarate  (cytosol)
   Genes: SSPA_RS15790
   MetaNetX MNXR6097

5. D-glucarate hydro-lyase, EC 4.2.1.40
   D-glucarate(2-) → 2-Dehydro-3-deoxy-D-glucarate + H2O  (cytosol)
   Genes: SSPA_RS14330
   MetaNetX MNXR17798

Subsystem: Ascorbate and aldarate metabolism